Biosynthesis of various antibiotics - Burkholderiales bacterium GJ-E10
KEGG pathway bbag00998
Organism: Burkholderiales bacterium GJ-E10 (Prokaryotes > Bacteria > Betaproteobacteria > unclassified Burkholderiales)
Genes are placed on KEGG's reference pathway by orthology. The organism may not use every step.
Only part of this genome's gene assignments is listed here.
Class: Metabolism > Biosynthesis of other secondary metabolites

Reactions
* Anthraniloyl-CoA => 2-Methylquinolin-4-ol. Anthraniloyl-CoA + 2 Malonyl-CoA <=> 2-Methylquinolin-4-ol + 3 CO2 + 3 CoA (R12049, EC 2.3.1.-). Catalysed by acyl carrier protein: E1O_08240.
